One subsystem of Achromobacter xylosoxidans JMCD_G1433 (cristalzucsd/Achromobacter_xylosoxidans), a genome-scale metabolic model of Achromobacter xylosoxidans: 188 reactions and 155 genes (part 1 of 2).
The model file names no subsystems; reactions are grouped by the subsystem or pathway that their identifiers have in BiGG, VMH, KEGG or MetaCyc, so a group may be only a fragment of its pathway.

1. 3,4-Dihydroxy-2-butanone-4-phosphate synthase, EC 4.1.99.12
   D-Ribulose 5-phosphate -> H+ + 3,4-dihydroxy-2-butanone 4-phosphate + Formate  (cytoplasm)
   Genes: fig|222.467.peg.3772 or fig|222.467.peg.4915

2. Riboflavin synthase, EC 2.5.1.9, 2.5.1.78
   4-(1-D-Ribitylamino)-5-aminouracil + 3,4-dihydroxy-2-butanone 4-phosphate -> 6,7-Dimethyl-8-(1-D-ribityl)lumazine + Phosphate + 2 H2O  (cytoplasm)
   Genes: fig|222.467.peg.179 or fig|222.467.peg.3770

3. Riboflavin synthase, EC 2.5.1.9
   2 6,7-Dimethyl-8-(1-D-ribityl)lumazine -> 4-(1-D-Ribitylamino)-5-aminouracil + Riboflavin  (cytoplasm)
   Genes: fig|222.467.peg.179

4. Riboflavin kinase, EC 2.7.1.26
   ATP + Riboflavin -> H+ + ADP + FMN  (cytoplasm)
   Genes: fig|222.467.peg.1978

5. FMN adenylyltransferase, EC 2.7.7.2
   H+ + ATP + FMN -> Diphosphate + Flavin adenine dinucleotide oxidized  (cytoplasm)
   Genes: fig|222.467.peg.1978

6. FMN reductase, EC 1.5.1.41, 1.5.1.42, 1.5.1.36, 1.5.1.39, 1.5.1.-
   H+ + FMN + Nicotinamide adenine dinucleotide - reduced -> Nicotinamide adenine dinucleotide + Reduced FMN  (cytoplasm)
   Genes: fig|222.467.peg.7205 or fig|222.467.peg.5239

7. FMN reductase, EC 1.5.1.38, 1.5.1.39, 1.5.1.-
   H+ + FMN + Nicotinamide adenine dinucleotide phosphate - reduced -> Nicotinamide adenine dinucleotide phosphate + Reduced FMN  (cytoplasm)
   Genes: fig|222.467.peg.5239

8. Flavin reductase, EC 1.5.1.41, 1.5.1.30
   H+ + Riboflavin + Nicotinamide adenine dinucleotide phosphate - reduced -> Nicotinamide adenine dinucleotide phosphate + Reduced riboflavin  (cytoplasm)
   Genes: fig|222.467.peg.7205 or fig|222.467.peg.3579

9. Flavin reductase (NAD), EC 1.5.1.41, 1.5.1.36
   H+ + Riboflavin + Nicotinamide adenine dinucleotide - reduced -> Nicotinamide adenine dinucleotide + Reduced riboflavin  (cytoplasm)
   Genes: fig|222.467.peg.7205

10. Glutathione oxidoreductase, EC 1.8.1.7
   H+ + Nicotinamide adenine dinucleotide phosphate - reduced + Oxidized glutathione <-> 2 Reduced glutathione + Nicotinamide adenine dinucleotide phosphate  (cytoplasm)
   Genes: fig|222.467.peg.7552

11. Formaldehyde glutathione ligase (spontaneous), EC 4.4.1.22
   Reduced glutathione + Formaldehyde <-> Hydroxymethylglutathione  (cytoplasm)
   Genes: none (spontaneous)

12. Formaldehyde dehydrogenase, EC 1.1.1.284
   Nicotinamide adenine dinucleotide + Hydroxymethylglutathione <-> H+ + S-Formylglutathione + Nicotinamide adenine dinucleotide - reduced  (cytoplasm)
   Genes: fig|222.467.peg.5196

13. S-Formylglutathione hydralase, EC 3.1.2.12
   H2O + S-Formylglutathione -> H+ + Reduced glutathione + Formate  (cytoplasm)
   Genes: fig|222.467.peg.5104

14. NAD diphosphatase, EC 3.6.1.22, 3.6.1.9
   Nicotinamide adenine dinucleotide + H2O -> 2 H+ + NMN + AMP  (cytoplasm)
   Genes: fig|222.467.peg.6483

15. Nicotinamide-nucleotide amidase, EC 3.5.1.42
   H2O + NMN -> Ammonium + Nicotinate D-ribonucleotide  (cytoplasm)
   Genes: fig|222.467.peg.2433 or fig|222.467.peg.3766

16. Hydroxymethylpyrimidine kinase (ATP), EC 2.7.1.49
   ATP + 4-Amino-5-hydroxymethyl-2-methylpyrimidine -> H+ + 4-Amino-2-methyl-5-phosphomethylpyrimidine + ADP  (cytoplasm)
   Genes: fig|222.467.peg.5443 or fig|222.467.peg.5570

17. Phosphomethylpyrimidine kinase, EC 2.7.4.7
   4-Amino-2-methyl-5-phosphomethylpyrimidine + ATP -> ADP + 2-Methyl-4-amino-5-hydroxymethylpyrimidine diphosphate  (cytoplasm)
   Genes: fig|222.467.peg.5443 or fig|222.467.peg.5570

18. Thiamine-phosphate diphosphorylase, EC 2.5.1.3
   H+ + 2-Methyl-4-amino-5-hydroxymethylpyrimidine diphosphate + 4-Methyl-5-(2-phosphoethyl)-thiazole -> Diphosphate + Thiamin monophosphate  (cytoplasm)
   Genes: fig|222.467.peg.5569

19. Thiamine-phosphate kinase, EC 2.7.4.16
   ATP + Thiamin monophosphate -> Thiamine diphosphate + ADP  (cytoplasm)
   Genes: fig|222.467.peg.3768

20. 2-Methyl-4-amino-5-hydroxymethylpyrimidine diphosphatase
   H2O + 2-Methyl-4-amino-5-hydroxymethylpyrimidine diphosphate -> H+ + 4-Amino-2-methyl-5-phosphomethylpyrimidine + Phosphate  (cytoplasm)
   Genes: fig|222.467.peg.111

21. NAD kinase, EC 2.7.1.23
   Nicotinamide adenine dinucleotide + ATP -> H+ + ADP + Nicotinamide adenine dinucleotide phosphate  (cytoplasm)
   Genes: fig|222.467.peg.6186

22. Isochorismate synthase, EC 5.4.4.2
   Chorismate -> Isochorismate  (cytoplasm)
   Genes: fig|222.467.peg.6052

23. Isochorismatase, EC 3.3.2.1
   Isochorismate + H2O -> Pyruvate + 2,3-Dihydro-2,3-dihydroxybenzoate  (cytoplasm)
   Genes: fig|222.467.peg.5564 or fig|222.467.peg.6102 or fig|222.467.peg.2134

24. 1-deoxy-D-xylulose 5-phosphate synthase, EC 2.2.1.7
   H+ + Glyceraldehyde 3-phosphate + Pyruvate -> 1-deoxy-D-xylulose 5-phosphate + CO2  (cytoplasm)
   Genes: fig|222.467.peg.6891

25. 1-deoxy-D-xylulose reductoisomerase, EC 1.1.1.267
   H+ + 1-deoxy-D-xylulose 5-phosphate + Nicotinamide adenine dinucleotide phosphate - reduced -> 2-C-methyl-D-erythritol 4-phosphate + Nicotinamide adenine dinucleotide phosphate  (cytoplasm)
   Genes: fig|222.467.peg.380

26. 2-C-methyl-D-erythritol 4-phosphate cytidylyltransferase, EC 2.7.7.60
   H+ + CTP + 2-C-methyl-D-erythritol 4-phosphate -> 4-(cytidine 5'-diphospho)-2-C-methyl-D-erythritol + Diphosphate  (cytoplasm)
   Genes: fig|222.467.peg.6464

27. 4-(cytidine 5'-diphospho)-2-C-methyl-D-erythritol kinase, EC 2.7.1.148
   4-(cytidine 5'-diphospho)-2-C-methyl-D-erythritol + ATP -> H+ + 2-phospho-4-(cytidine 5'-diphospho)-2-C-methyl-D-erythritol + ADP  (cytoplasm)
   Genes: fig|222.467.peg.3823

28. 2-C-methyl-D-erythritol 2,4-cyclodiphosphate synthase, EC 4.6.1.12
   2-phospho-4-(cytidine 5'-diphospho)-2-C-methyl-D-erythritol -> 2-C-methyl-D-erythritol 2,4-cyclodiphosphate + CMP  (cytoplasm)
   Genes: fig|222.467.peg.6465

29. 2C-methyl-D-erythritol 2,4 cyclodiphosphate dehydratase
   2 Flavodoxin reduced + H+ + 2-C-methyl-D-erythritol 2,4-cyclodiphosphate -> H2O + 2 Flavodoxin semi oxidized + 1-hydroxy-2-methyl-2-(E)-butenyl 4-diphosphate  (cytoplasm)
   Genes: fig|222.467.peg.7229

30. 1-hydroxy-2-methyl-2-(E)-butenyl 4-diphosphate reductase (dmpp), EC 1.17.1.2
   H+ + 1-hydroxy-2-methyl-2-(E)-butenyl 4-diphosphate + Nicotinamide adenine dinucleotide - reduced -> Nicotinamide adenine dinucleotide + H2O + Dimethylallyl diphosphate  (cytoplasm)
   Genes: fig|222.467.peg.6831

31. Dimethylallyltranstransferase, EC 2.5.1.1
   Isopentenyl diphosphate + Dimethylallyl diphosphate -> Geranyl diphosphate + Diphosphate  (cytoplasm)
   Genes: fig|222.467.peg.6890 or fig|222.467.peg.4349

32. Geranyltranstransferase, EC 2.5.1.10
   Geranyl diphosphate + Isopentenyl diphosphate -> Diphosphate + Farnesyl diphosphate  (cytoplasm)
   Genes: fig|222.467.peg.6890

33. Undecaprenyl diphosphate synthase, EC 2.5.1.31
   Farnesyl diphosphate + 8 Isopentenyl diphosphate -> 8 Diphosphate + Undecaprenyl diphosphate  (cytoplasm)
   Genes: fig|222.467.peg.378

34. Heme O synthase, EC 2.5.1.-
   Farnesyl diphosphate + H2O + Protoheme -> Diphosphate + Heme O  (cytoplasm)
   Genes: fig|222.467.peg.5124

35. Octaprenyl pyrophosphate synthase, EC 2.5.1.90
   Farnesyl diphosphate + 5 Isopentenyl diphosphate -> All-trans-Octaprenyl diphosphate + 5 Diphosphate  (cytoplasm)
   Genes: fig|222.467.peg.4349

36. Hydroxybenzoate octaprenyltransferase, EC 2.5.1.39
   4-Hydroxybenzoate + All-trans-Octaprenyl diphosphate -> Diphosphate + 3-Octaprenyl-4-hydroxybenzoate  (cytoplasm)
   Genes: fig|222.467.peg.4660

37. Octaprenyl-hydroxybenzoate decarboxylase, EC 4.1.1.98
   H+ + 3-Octaprenyl-4-hydroxybenzoate -> 2-Octaprenylphenol + CO2  (cytoplasm)
   Genes: fig|222.467.peg.3290

38. 2-Octaprenylphenol hydroxylase (anaerobic)
   Nicotinamide adenine dinucleotide + 2 ATP + 2-Octaprenylphenol + 3 H2O -> 3 H+ + 2 ADP + 2 Phosphate + 2-Octaprenyl-6-hydroxyphenol + Nicotinamide adenine dinucleotide - reduced  (cytoplasm)

39. 2-octaprenyl-6-hydroxyphenol methylase, EC 2.1.1.222
   S-Adenosyl-L-methionine + 2-Octaprenyl-6-hydroxyphenol -> H+ + S-Adenosyl-L-homocysteine + 2-Octaprenyl-6-methoxyphenol  (cytoplasm)
   Genes: fig|222.467.peg.6757

40. 2-octaprenyl-6-methoxyphenol hydroxylase (NADPH)
   H+ + O2 + 2-Octaprenyl-6-methoxyphenol + Nicotinamide adenine dinucleotide phosphate - reduced -> Nicotinamide adenine dinucleotide phosphate + H2O + 2-Octaprenyl-6-methoxy-1,4-benzoquinol  (cytoplasm)
   Genes: fig|222.467.peg.6126

41. 2-Octaprenyl-6-methoxy-benzoquinol methylase, EC 2.1.1.201
   S-Adenosyl-L-methionine + 2-Octaprenyl-6-methoxy-1,4-benzoquinol -> H+ + S-Adenosyl-L-homocysteine + 2-Octaprenyl-3-methyl-6-methoxy- 1,4-benzoquinol  (cytoplasm)
   Genes: fig|222.467.peg.5433

42. 2-Octaprenyl-3-methyl-6-methoxy-1,4-benzoquinol hydroxylase (NADPHl)
   H+ + O2 + Nicotinamide adenine dinucleotide phosphate - reduced + 2-Octaprenyl-3-methyl-6-methoxy- 1,4-benzoquinol -> Nicotinamide adenine dinucleotide phosphate + 2-Octaprenyl-3-methyl-5-hydroxy-6-methoxy-1,4-benzoquinol + H2O  (cytoplasm)
   Genes: fig|222.467.peg.5295

43. 3-Dimethylubiquinonol 3-methyltransferase, EC 2.1.1.64
   S-Adenosyl-L-methionine + 2-Octaprenyl-3-methyl-5-hydroxy-6-methoxy-1,4-benzoquinol -> H+ + Ubiquinol-8 + S-Adenosyl-L-homocysteine  (cytoplasm)
   Genes: fig|222.467.peg.6757

44. 2-Octaprenylphenol hydroxylase (NADPH)
   H+ + O2 + 2-Octaprenylphenol + Nicotinamide adenine dinucleotide phosphate - reduced -> Nicotinamide adenine dinucleotide phosphate + H2O + 2-Octaprenyl-6-hydroxyphenol  (cytoplasm)
   Genes: fig|222.467.peg.5295

45. 1-hydroxy-2-methyl-2-(E)-butenyl 4-diphosphate reductase (ipdp), EC 1.17.1.2
   H+ + 1-hydroxy-2-methyl-2-(E)-butenyl 4-diphosphate + Nicotinamide adenine dinucleotide - reduced -> Nicotinamide adenine dinucleotide + H2O + Isopentenyl diphosphate  (cytoplasm)
   Genes: fig|222.467.peg.6831

46. Thiazole phosphate synthesis
   IscS with bound sulfur + H+ + 1-deoxy-D-xylulose 5-phosphate + ATP + Dehydroglycine + Nicotinamide adenine dinucleotide phosphate - reduced -> Diphosphate + Nicotinamide adenine dinucleotide phosphate + 2 H2O + 4-Methyl-5-(2-phosphoethyl)-thiazole + AMP + IscS sulfur acceptor protein + CO2  (cytoplasm)
   Genes: fig|222.467.peg.1911 and fig|222.467.peg.4361

47. ISC Cysteine desulfuration
   L-Cysteine + IscS sulfur acceptor protein -> IscS with bound sulfur + L-Alanine  (cytoplasm)
   Genes: fig|222.467.peg.1911

48. Alanine transaminase
   Pyridoxal 5'-phosphate + L-Alanine -> Pyridoxamine 5'-phosphate + Pyruvate  (cytoplasm)
   Genes: fig|222.467.peg.4848 or fig|222.467.peg.6591 or fig|222.467.peg.5658

49. Pyridoxamine 5'-phosphate oxidase, EC 1.4.3.5
   O2 + Pyridoxamine 5'-phosphate + H2O -> Pyridoxal 5'-phosphate + Ammonium + Hydrogen peroxide  (cytoplasm)
   Genes: fig|222.467.peg.6022

50. D-alanine transaminase
   Pyridoxal 5'-phosphate + D-Alanine -> Pyridoxamine 5'-phosphate + Pyruvate  (cytoplasm)
   Genes: fig|222.467.peg.5658 or fig|222.467.peg.4848 or fig|222.467.peg.6591

51. Hypothetical enyme, EC 3.1.3.74
   Pyridoxamine 5'-phosphate + H2O -> Pyridoxamine + Phosphate  (cytoplasm)
   Genes: fig|222.467.peg.4450

52. Pyridoxamine kinase, EC 2.7.1.35
   Pyridoxamine + ATP -> H+ + ADP + Pyridoxamine 5'-phosphate  (cytoplasm)
   Genes: fig|222.467.peg.2265

53. Pyridoxal 5-phosphate phosphatase, EC 3.1.3.74
   Pyridoxal 5'-phosphate + H2O -> Phosphate + Pyridoxal  (cytoplasm)
   Genes: fig|222.467.peg.4450

54. Pyridoxal kinase, EC 2.7.1.35
   ATP + Pyridoxal -> Pyridoxal 5'-phosphate + H+ + ADP  (cytoplasm)
   Genes: fig|222.467.peg.2265

55. 8-amino-7-oxononanoate synthase, EC 2.3.1.47
   Pimeloyl-[acyl-carrier protein] + L-Alanine -> 8-Amino-7-oxononanoate + CO2 + Acyl carrier protein  (cytoplasm)
   Genes: fig|222.467.peg.2923

56. Adenosylmethionine-8-amino-7-oxononanoate transaminase, EC 2.6.1.62
   S-Adenosyl-L-methionine + 8-Amino-7-oxononanoate <-> 7,8-Diaminononanoate + S-Adenosyl-4-methylthio-2-oxobutanoate  (cytoplasm)
   Genes: fig|222.467.peg.2921

57. Dethiobiotin synthase, EC 6.3.3.3
   ATP + 7,8-Diaminononanoate + CO2 -> 3 H+ + ADP + Phosphate + Dethiobiotin  (cytoplasm)
   Genes: fig|222.467.peg.2926

58. Biotin synthase
   S-Adenosyl-L-methionine + [2Fe-2S] iron-sulfur cluster + Dethiobiotin -> H+ + L-Methionine + 5'-Deoxyadenosine + [2Fe-1S] desulfurated iron-sulfur cluster + Biotin  (cytoplasm)
   Genes: fig|222.467.peg.3329

59. SUF [2Fe-2S] regeneration
   SufSE with bound sulfur + ATP + H2O + [2Fe-1S] desulfurated iron-sulfur cluster + SufBCD scaffold complex -> 5 H+ + SufBCD with bound [2Fe-2S] cluster + ADP + Phosphate + SufSE sulfur acceptor complex  (cytoplasm)
   Genes: fig|222.467.peg.3434

60. SUF [2Fe-2S] Transfer
   4 H+ + SufBCD with bound [2Fe-2S] cluster -> SufBCD scaffold complex + [2Fe-2S] iron-sulfur cluster  (cytoplasm)
   Genes: fig|222.467.peg.1909

61. SUF Cysteine desulfuration
   L-Cysteine + SufSE sulfur acceptor complex -> SufSE with bound sulfur + L-Alanine  (cytoplasm)
   Genes: fig|222.467.peg.6912

62. ISC [2Fe-2S] regeneration
   IscS with bound sulfur + [2Fe-1S] desulfurated iron-sulfur cluster + IscU scaffold protein -> IscU with bound [2Fe-2S] cluster + 4 H+ + IscS sulfur acceptor protein  (cytoplasm)
   Genes: fig|222.467.peg.1911 and fig|222.467.peg.1910

63. ISC [2Fe-2S] Transfer
   IscU with bound [2Fe-2S] cluster + 4 H+ -> [2Fe-2S] iron-sulfur cluster + IscU scaffold protein  (cytoplasm)
   Genes: fig|222.467.peg.1909 and fig|222.467.peg.1910

64. ISC [2Fe-2S] Synthesis
   2 IscS with bound sulfur + Flavin adenine dinucleotide reduced + 2 Fe2+ + IscU scaffold protein -> IscU with bound [2Fe-2S] cluster + 6 H+ + 2 IscS sulfur acceptor protein + Flavin adenine dinucleotide oxidized  (cytoplasm)
   Genes: fig|222.467.peg.1911 and fig|222.467.peg.1910

65. ISC [2Fe-2S] Synthesis II
   IscU with bound [2Fe-2S] cluster + 2 IscS with bound sulfur + Flavin adenine dinucleotide reduced + 2 Fe2+ -> 6 H+ + IscU with two bound [2Fe-2S] clusters + 2 IscS sulfur acceptor protein + Flavin adenine dinucleotide oxidized  (cytoplasm)
   Genes: fig|222.467.peg.1911 and fig|222.467.peg.1910

66. ISC [4Fe-4S] Reduction
   2 H+ + Flavin adenine dinucleotide reduced + IscU with two bound [2Fe-2S] clusters -> IscU with bound [4Fe-4S] cluster + Flavin adenine dinucleotide oxidized  (cytoplasm)
   Genes: fig|222.467.peg.1910

67. ISC [4Fe-4S] Transfer
   4 H+ + IscU with bound [4Fe-4S] cluster -> IscU scaffold protein + [4Fe-4S] iron-sulfur cluster  (cytoplasm)
   Genes: fig|222.467.peg.1909 and fig|222.467.peg.1910

68. Lipoate synthase
   Octanoate (protein bound) + H+ + Nicotinamide adenine dinucleotide + 2 S-Adenosyl-L-methionine + [4Fe-4S] iron-sulfur cluster -> 2 L-Methionine + 2 5'-Deoxyadenosine + 2 Fe2+ + Lipoate (protein bound) + [2Fe-2S] iron-sulfur cluster + Nicotinamide adenine dinucleotide - reduced  (cytoplasm)
   Genes: fig|222.467.peg.4583

69. 5'-deoxyadenosine nuclosidase
   5'-Deoxyadenosine + H2O -> 5'-deoxyribose + Adenine  (cytoplasm)

70. Ferrochelatase, EC 4.99.1.1
   Protoporphyrin + Fe2+ -> 2 H+ + Protoheme  (cytoplasm)
   Genes: fig|222.467.peg.6189

71. Sirohydrochlorin ferrochelatase, EC 4.99.1.4
   Fe2+ + Sirohydrochlorin -> 3 H+ + Siroheme  (cytoplasm)
   Genes: fig|222.467.peg.3300

72. Iron-sulfur cluster repair
   Fe2+ + [3Fe-4S] damaged iron-sulfur cluster -> [4Fe-4S] iron-sulfur cluster  (cytoplasm)

73. Iron-sulfur cluster damage (peroxide, spontaneous)
   2 H+ + Hydrogen peroxide + 2 [4Fe-4S] iron-sulfur cluster -> 2 Iron (Fe3+) + 2 H2O + 2 [3Fe-4S] damaged iron-sulfur cluster  (cytoplasm)
   Genes: none (spontaneous)

74. Fe(III) reduction
   Flavin adenine dinucleotide reduced + 2 Iron (Fe3+) -> 2 H+ + 2 Fe2+ + Flavin adenine dinucleotide oxidized  (cytoplasm)
   Genes: fig|222.467.peg.7205

75. Iron-sulfur cluster damage (nitrous oxide, spontaneous)
   2 H+ + 2 Nitric oxide + 2 [4Fe-4S] iron-sulfur cluster -> Nitrous oxide + 2 Iron (Fe3+) + H2O + 2 [3Fe-4S] damaged iron-sulfur cluster  (cytoplasm)
   Genes: none (spontaneous)

76. MoaD sulfuration (nadh, assumed)
   IscS with bound sulfur + MoaD Protein with bound AMP + Nicotinamide adenine dinucleotide - reduced -> Nicotinamide adenine dinucleotide + MoaD Protein with thiocarboxylate + AMP + IscS sulfur acceptor protein  (cytoplasm)
   Genes: fig|222.467.peg.3339 and fig|222.467.peg.1911

77. Molybdopterin synthase
   Cyclic pyranopterin monophosphate + Copper + 2 MoaD Protein with thiocarboxylate -> 5 H+ + Molybdopterin + 2 MoaD Protein with carboxylate  (cytoplasm)
   Genes: fig|222.467.peg.6045

78. Molybdopterin synthase sulfurylase
   H+ + ATP + MoaD Protein with carboxylate -> MoaD Protein with bound AMP + Diphosphate  (cytoplasm)
   Genes: fig|222.467.peg.4361

79. Molybdopterin adenylyltransferase, EC 2.7.7.75
   H+ + Molybdopterin + ATP -> Adenylated molybdopterin + Diphosphate  (cytoplasm)
   Genes: fig|222.467.peg.3252

80. Bis-molybdenum cofactor synthase
   Adenylated molybdopterin + Molybdenum cofactor -> Bis-molybdenum cofactor + Copper + AMP  (cytoplasm)
   Genes: fig|222.467.peg.3342

81. Bis-molybdopterin guanine dinucleotide synthase (single GDP)
   H+ + Bis-molybdenum cofactor + GTP -> Bis-molybdopterin mono-guanine dinucleotide + Diphosphate  (cytoplasm)
   Genes: (fig|222.467.peg.1102 and fig|222.467.peg.3343) or fig|222.467.peg.3343

82. Bis-molybdopterin guanine dinucleotide synthase
   H+ + Bis-molybdopterin mono-guanine dinucleotide + GTP -> Bis-molybdopterin guanine dinucleotide + Diphosphate  (cytoplasm)
   Genes: (fig|222.467.peg.1102 and fig|222.467.peg.3343) or fig|222.467.peg.3343

83. Tungsten bispterin cofactor synthase
   Tungsten binding cofactor + Adenylated molybdopterin -> Tungsten bispterin cofactor + Copper + AMP  (cytoplasm)
   Genes: fig|222.467.peg.3342

84. Tungsten bispterin guanine dinucleotide synthase (single GDP)
   H+ + Tungsten bispterin cofactor + GTP -> Diphosphate + Tungsten bispterin cofactor mono-guanine dinucleotide  (cytoplasm)
   Genes: (fig|222.467.peg.1102 and fig|222.467.peg.3343) or fig|222.467.peg.3343

85. Tungsten bispterin guanine dinucleotide synthase
   H+ + Tungsten bispterin cofactor mono-guanine dinucleotide + GTP -> Tungsten bispterin cofactor guanine dinucleotide + Diphosphate  (cytoplasm)
   Genes: (fig|222.467.peg.1102 and fig|222.467.peg.3343) or fig|222.467.peg.3343

86. Tungsten pterin cofactor synthase
   2 H+ + Adenylated molybdopterin + Tungstate -> Tungsten binding cofactor + Copper + H2O + AMP  (cytoplasm)
   Genes: fig|222.467.peg.3342

87. Molybdenum cofactor synthase
   2 H+ + Adenylated molybdopterin + Molybdate -> Copper + H2O + AMP + Molybdenum cofactor  (cytoplasm)
   Genes: fig|222.467.peg.3342

88. Molybdopterin guanine dinucleotide synthase
   H+ + GTP + Molybdenum cofactor -> Molybdopterin guanine dinucleotide + Diphosphate  (cytoplasm)
   Genes: (fig|222.467.peg.1102 and fig|222.467.peg.3343) or fig|222.467.peg.3343

89. Molybdopterin cytidine dinucleotide synthase
   H+ + CTP + Molybdenum cofactor -> Diphosphate + Molybdopterin cytosine dinucleotide  (cytoplasm)

90. Pyridoxine 5'-phosphate synthase
   Nicotinamide adenine dinucleotide + O-Phospho-4-hydroxy-L-threonine + 1-deoxy-D-xylulose 5-phosphate -> H+ + Phosphate + Pyridoxine 5'-phosphate + 2 H2O + Nicotinamide adenine dinucleotide - reduced + CO2  (cytoplasm)
   Genes: fig|222.467.peg.6904 and fig|222.467.peg.2942

91. Pyridoxine 5-phosphate phosphatase, EC 3.1.3.74
   Pyridoxine 5'-phosphate + H2O -> Pyridoxine + Phosphate  (cytoplasm)
   Genes: fig|222.467.peg.4450

92. Pyridoxine kinase, EC 2.7.1.35
   Pyridoxine + ATP -> H+ + ADP + Pyridoxine 5'-phosphate  (cytoplasm)
   Genes: fig|222.467.peg.2265

Subsystem: Cofactor and Prosthetic Group Biosynthesis